Vitamin B12 metabolism in Shigella dysenteriae 225 75
Subsystem of AGORA2 Shigella dysenteriae 225 75, a genome-scale metabolic model of Shigella dysenteriae 225 75, version 2.01. It holds 15 reactions and 10 genes.

- adenosyl-cobyric acid + 1-Aminopropan-2-ol + ATP => Adenosyl cobinamide + ADP + H+ + phosphate in the cytosol. adenosylcobinamide-phosphate synthase (EC 6.3.1.10), encoded by 766143.3.2304.peg. MetaNetX MNXR81553.
- Adenosyl cobinamide + ATP => Adenosyl cobinamide phosphate + ADP + H+ in the cytosol. Adenosyl cobinamide kinase (EC 2.7.1.156), encoded by BD80_RS0124625. MetaNetX MNXR81559.
- Adenosyl cobinamide phosphate + GTP + H+ => Adenosine-GDP-cobinamide + Diphosphate in the cytosol. Adenosyl cobinamide phosphate guanyltransferase (EC 2.7.1.156), encoded by 766143.3.2533_35.peg. MetaNetX MNXR356.
- Adenosine-GDP-cobinamide + N1-(alpha-D-ribosyl)-5,6-dimethylbenzimidazole => Adenosylcobalamin + GMP + H+ in the cytosol. Adenosylcobalamin 5-phosphate synthase (EC 3.1.3.73), encoded by 766143.3.2534_38.peg. MetaNetX MNXR81563.
- Adenosyl cobinamide + GTP => Adenosyl cobinamide phosphate + GDP + H+ in the cytosol. Adenosyl cobinamide kinase (GTP) (EC 2.7.1.156), encoded by BD80_RS0124625. MetaNetX MNXR85460.
- ATP + Cobinamide + H+ <=> Adenosyl cobinamide + triphosphate(5-) in the cytosol. Cobinamide adenyltransferase (EC 2.5.1.17), no gene assigned. MetaNetX MNXR81868.
- adenosyl-cobyric acid + D-1-Aminopropan-2-ol O-phosphate + ATP => Adenosyl cobinamide phosphate + ADP + H+ + phosphate in the cytosol. adenosylcobinamide-phosphate synthase (EC 6.3.1.10), encoded by 766143.3.2304.peg. MetaNetX MNXR469.
- 2 S-Adenosyl-L-methionine + Coproporphyrinogen III => 2 CO2 + 2 5-Deoxyadenosine + 2 L-methionine + Protoporphyrinogen IX in the cytosol. Oxygen Independent coproporphyrinogen-III oxidase (EC 1.3.99.22), encoded by BD80_RS03540. MetaNetX MNXR1273.
- 3 Fumarate + Protoporphyrinogen IX => Protoporphyrin + 3 Succinate in the cytosol. protoporphyrinogen oxidase (anaerobic) (EC 1.3.3.4), encoded by BD80_RS03455. MetaNetX MNXR69778.
- ATP + Cob(I)yrinate a,c diamide + H+ => Adenosyl cobyrinate diamide + triphosphate(5-) in the cytosol. cob(I)yrinic acid a,c-diamide adenosyltransferase (EC 2.5.1.17), encoded by 766143.3.1705_29.peg. MetaNetX MNXR82082.
- N1-(5-Phospho-alpha-D-ribosyl)-5,6-dimethylbenzimidazole + H2O => phosphate + N1-(alpha-D-ribosyl)-5,6-dimethylbenzimidazole in the cytosol. alpha-ribazole 5-phosphate phosphatase (EC 3.1.3.-), encoded by BD80_RS18520. MetaNetX MNXR4671.
- S-Adenosyl-L-methionine + Uroporphyrinogen III <=> S-Adenosyl-L-homocysteine + H+ + Precorrin 1 in the cytosol. S adenosyl L methionine uroporphyrinogen III C methyltransferase, encoded by BD80_RS04875. MetaNetX MNXR5475.
- S-Adenosyl-L-methionine + Precorrin 1 <=> S-Adenosyl-L-homocysteine + dihydrosirohydrochlorin in the cytosol. S adenosyl L methionine precorrin 1 C methyltransferase, encoded by BD80_RS04875. MetaNetX MNXR6043.
- dihydrosirohydrochlorin + NAD+ => H+ + NADH + sirohydrochlorin in the cytosol. sirohydrochlorin dehydrogenase (NAD) (EC 1.3.1.76, 2.1.1.107), encoded by 766143.3.4126_1_2.peg or 766143.3.4126_1_2.peg. MetaNetX MNXR69898.
- Fe2+ + sirohydrochlorin => 3 H+ + Siroheme in the cytosol. sirohydrochlorin ferrochelatase (EC 2.1.1.107, 1.3.1.76, 4.99.1.4), encoded by BD80_RS04875. MetaNetX MNXR69900.

Genes: 766143.3.2533_35.peg, 766143.3.2304.peg, BD80_RS0124625, 766143.3.2534_38.peg, BD80_RS03540, 766143.3.1705_29.peg, BD80_RS04875, BD80_RS03455, BD80_RS18520, 766143.3.4126_1_2.peg